One subsystem of AGORA2 Escherichia coli P0302293 3, a genome-scale metabolic model of Escherichia coli P0302293 3, version 2.01: 7 reactions and 10 genes.

- Acetyl-CoA + L-glutamate -> N-acetyl-L-glutamate(2-) + Coenzyme A + proton in the cytosol. N-acetylglutamate synthase (EC 2.3.1.1), encoded by 1116074.3.3034_1.peg.
- N(2)-acetyl-L-ornithine + Water <-> Acetate + Ornithine in the cytosol. Acetylornithine deacetylase, reversible (EC 3.5.1.14, 3.5.1.16), encoded by 1116074.3.1390_14.peg or 1116074.3.1714_10.peg or 1116074.3.2870_14.peg or 1116074.3.3577_8.peg.
- Carbamoyl phosphate + Ornithine <-> L-citrulline + proton + hydrogenphosphate in the cytosol. ornithine carbamoyltransferase (EC 2.1.3.3), encoded by 1116074.3.4552_21.peg.
- proton + Ornithine -> Carbon dioxide + Putrescine in the cytosol. Ornithine Decarboxylase (EC 4.1.1.17), encoded by ECP03022933_RS16440 or ECP03022933_RS03755.
- S-Adenosylmethioninamine + Putrescine -> 5-Methylthioadenosine + proton + Spermidine in the cytosol. Spermidine Synthase (EC 2.5.1.16), encoded by ECP03022933_RS00585.
- 2-acetamido-5-oxopentanoate + Nicotinamide adenine dinucleotide phosphate + hydrogenphosphate <-> N-acetyl-L-gamma-glutamyl phosphate(3-) + proton + Nicotinamide adenine dinucleotide phosphate - reduced in the cytosol. N-acetyl-g-glutamyl-phosphate reductase (EC 1.2.1.38), encoded by 1116074.3.4250_5.peg.
- L-Glutamate 5-semialdehyde -> 1-Pyrroline-5-carboxylate + Water + proton in the cytosol. L-Glutamate 5-Semialdehyde Dehydratase (Spontaneous), no gene assigned.

Subsystem: Urea cycle